One subsystem of Model Exported from COBRA Toolbox (emilpaulitz/PCM), a genome-scale metabolic model of an organism or community that the file does not name: 7 reactions and 4 genes.

- 2 6,7-Dimethyl-8-(D-ribityl)lumazine + 249.794 prot_G00479 => Riboflavin + 5-Amino-6-(1-D-ribitylamino)uracil in the chloroplast. riboflavin synthase; 2.5.1.9, encoded by ATTsu_0_2G20550. Rhea 20772, 20773; KEGG R00066; MetaNetX MNXR198700.
- Orthophosphate + 2 H+, proton + 5-Amino-6-(1-D-ribitylamino)uracil + 3.52163 prot_G01123 => H2O, water + 5-Amino-6-(5'-phospho-D-ribitylamino)uracil in the chloroplast. 5-amino-6-(5-phospho-D-ribitylamino)uracil phosphohydrolase (reversible) (EC 3.1.3.104), encoded by ATTsu_0_4G18850. Rhea 25197, 25198; KEGG R07280; MetaNetX MNXR198898.
- 4 H2O, water + Guanosine triphosphate + 0.0316512 prot_G01299 => 2 Orthophosphate + Formate + H+, proton + 2,5-Diamino-6-(5-phospho-D-ribosylamino)pyrimidin-4(3H)-one in the chloroplast. GTP 7,8-8,9-dihydrolase (diphosphate-forming) (EC 3.5.4.25), encoded by ATTsu_0_5G62990. Rhea 23704, 23705; KEGG R00425; MetaNetX MNXR198475.
- 2 Orthophosphate + Formate + H+, proton + 2,5-Diamino-6-(5-phospho-D-ribosylamino)pyrimidin-4(3H)-one + 0.0316512 prot_G01299 => 4 H2O, water + Guanosine triphosphate in the chloroplast. GTP 7,8-8,9-dihydrolase (diphosphate-forming) (reversible) (EC 3.5.4.25), encoded by ATTsu_0_5G62990. Rhea 23704, 23705; KEGG R00425; MetaNetX MNXR198475.
- H2O, water + H+, proton + 2,5-Diamino-6-(5-phospho-D-ribosylamino)pyrimidin-4(3H)-one + 2.45614 prot_G01154 => 5-Amino-6-(5'-phosphoribosylamino)uracil + Ammonia in the chloroplast. diaminohydroxyphosphoribosylaminopyrimidine deaminase; 3.5.4.26, encoded by ATTsu_0_4G28170. Rhea 21868, 21869; KEGG R03459; MetaNetX MNXR198551.
- Nicotinamide adenine dinucleotide phosphate - reduced + H+, proton + 5-Amino-6-(5'-phosphoribosylamino)uracil + 1.67493 prot_G01154 => Nicotinamide adenine dinucleotide phosphate + 5-Amino-6-(5'-phospho-D-ribitylamino)uracil in the chloroplast. aminodioxyphosphoribosylaminopyrimidine reductase; 1.1.1.193, encoded by ATTsu_0_4G28170. Rhea 17845, 17846; KEGG R03458; MetaNetX MNXR198874.
- H2O, water + 5-Amino-6-(5'-phospho-D-ribitylamino)uracil + 3.52163 prot_G01123 => Orthophosphate + 2 H+, proton + 5-Amino-6-(1-D-ribitylamino)uracil in the chloroplast. 5-amino-6-(5-phospho-D-ribitylamino)uracil phosphohydrolase (EC 3.1.3.104), encoded by ATTsu_0_4G18850. Rhea 25197, 25198; KEGG R07280; MetaNetX MNXR198898.

Subsystem: MetaCyc:flavin biosynthesis I (bacteria and plants)